Path2Models BMID000000141237: Glycine, serine and threonine metabolism
Organism: Streptococcus gordonii str. Challis substr. CH1
18 reactions and 24 genes.
The model assigns no subsystems; reactions are grouped by the KEGG pathway of their KEGG reaction, so a group may be only a fragment of its pathway. Arrows are two-way because the pipeline did not curate directions.

reaction | equation | compartment | EC | gene rule | PMID
2-Phospho-D-glycerate 2,3-phosphomutase | 3-phospho-D-glycerate <-> 2-phospho-D-glycerate | intracellular | 5.4.2.1, 5.4.2.4 | SGO_0314 or SGO_0315 or SGO_0391 or SGO_0392 or SGO_0704 or SGO_0754 | -
ATP:(R)-glycerate 3-phosphotransferase | H(+) + 3-phospho-D-glycerate + ADP <-> D-glycerate + ATP | intracellular | 2.7.1.31 | SGO_1429 | -
ATP:L-aspartate 4-phosphotransferase | ATP + L-aspartate(1-) <-> 4-phosphonato-L-aspartic acid(2-) + ADP | intracellular | 2.7.2.4 | SGO_1701 | -
L-Aspartate-4-semialdehyde:NADP+ oxidoreductase (phosphorylating) | H(+) + 4-phosphonato-L-aspartic acid(2-) + NADPH <-> L-aspartate 4-semialdehyde + NADP(+) + phosphate | intracellular | 1.2.1.11 | SGO_1206 | -
L-Homoserine:NAD+ oxidoreductase | H(+) + NADH(2-) + L-aspartate 4-semialdehyde <-> L-homoserine zwitterion + NAD(+) | intracellular | 1.1.1.3 | SGO_0801 | -
ATP:L-homoserine O-phosphotransferase | H(+) + O-phosphonato-L-homoserine(2-) + ADP <-> ATP + L-homoserine zwitterion | intracellular | 2.7.1.39 | SGO_0802 | -
L-homoserine:NADP+ oxidoreductase | H(+) + L-aspartate 4-semialdehyde + NADPH <-> L-homoserine zwitterion + NADP(+) | intracellular | 1.1.1.3 | SGO_0801 | -
dihydrolipoylprotein:NAD+ oxidoreductase | H(+) + NADH(2-) + lipoylprotein <-> dihydrolipoylprotein + NAD(+) | intracellular | 1.8.1.4 | SGO_1130 | -
S-aminomethyldihydrolipoylprotein:(6S)-tetrahydrofolate aminomethyltransferase (ammonia-forming) | NH4(+) + dihydrolipoylprotein + (6R)-5,10-methylenetetrahydrofolate <-> (6S)-5,6,7,8-tetrahydrofolate + S(8)-aminomethyldihydrolipoylprotein | intracellular | 2.1.2.10 | SGO_1151 | -
5,10-Methylenetetrahydrofolate:glycine hydroxymethyltransferase | (6R)-5,10-methylenetetrahydrofolate + H2O + glycine <-> L-serine + (6S)-5,6,7,8-tetrahydrofolate | intracellular | 2.1.2.1 | SGO_1151 | -
O-phospho-L-serine phosphohydrolase | H2O + O-phospho-L-serine <-> L-serine + phosphate | intracellular | 3.1.3.2, 3.1.3.26, 3.1.3.3, 3.1.3.8 | SGO_1430 | -
L-serine ammonia-lyase | NH4(+) + pyruvate <-> L-serine | intracellular | 4.2.1.13, 4.3.1.15, 4.3.1.17, 4.3.1.19 | SGO_0019 or SGO_0020 or SGO_0529 | -
CDP-diacylglycerol:L-serine 3-phosphatidyltransferase | H(+) + CMP + 3-sn-phosphatidyl-L-serine <-> a CDP-diacylglycerol + L-serine | intracellular | 2.7.8.8 | SGO_0937 | -
L-serine hydro-lyase [adding 1-C-(indol-3-yl)glycerol 3-phosphate; L-tryptophan and glyceraldehyde-3-phosphate-forming] | H2O + D-glyceraldehyde 3-phosphate + L-tryptophan zwitterion <-> L-serine + (1S,2R)-1-C-(indol-3-yl)glycerol 3-phosphate(2-) | intracellular | 4.2.1.20 | SGO_0424 or SGO_0656 or SGO_0662 or SGO_0663 | -
L-Serine:glyoxylate aminotransferase | L-serine + glyoxylate <-> glycine + 3-hydroxypyruvate | intracellular | 2.6.1.45 | SGO_1151 | -
L-threonine ammonia-lyase (2-oxobutanoate-forming) | NH4(+) + 2-oxobutanoate <-> L-threonine zwitterion | intracellular | 4.3.1.19 | SGO_0529 | -
O-phospho-L-homoserine phosphate-lyase (adding water;L-threonine-forming) | O-phosphonato-L-homoserine(2-) + H2O <-> L-threonine zwitterion + phosphate | intracellular | 4.2.3.1, 4.2.99.2 | SGO_0139 | -
Trimethylaminoacetate:L-homosysteine S-methyltransferase | homocysteine zwitterion + betaine <-> N,N-dimethylglycine zwitterion + L-methionine zwitterion | intracellular | 2.1.1.5 | SGO_0310 | -

Genes: SGO_0314, SGO_0315, SGO_0391, SGO_0392, SGO_0704, SGO_0754, SGO_1429, SGO_1701, SGO_1430, SGO_1151, SGO_0529, SGO_0139, SGO_1206, SGO_0019, SGO_0020, SGO_0802, SGO_0801, SGO_1130, SGO_0937, SGO_0424, SGO_0656, SGO_0662, SGO_0663, SGO_0310